AGORA2 Helicobacter pylori GAM260BSi: Fatty acid synthesis
Organism: Helicobacter pylori GAM260BSi
99 reactions and 6 genes.
Reactions are grouped by the subsystem they have in other AGORA2 strains.

reaction | equation | compartment | EC | gene rule | PMID
2-methylpropionyl-ACPmalonyl-[acyl-carrier-protein] C-acyltransferase (decarboxylating) | 2-methylpropionyl-ACP,isobutyryl-ACP + H+ + Malonyl-[acyl-carrier protein] → 4-methyl-3-oxo-pentanoyl-ACP + acyl carrier protein + CO2 | cytoplasm | 2.3.1.41 | HMPREF1418_RS08760 and HMPREF1418_RS05840 | -
4-methyl-3-oxo-pentanoyl-ACPNADP+ oxidoreductase | 4-methyl-3-oxo-pentanoyl-ACP + H+ + NADPH ⇌ 4-methyl-3-hydroxy-pentanoyl-ACP + NADP+ | cytoplasm | 1.1.1.100 | HMPREF1418_RS08770 or HMPREF1418_RS04890 | -
3-methylbutanoyl-ACPmalonyl-[acyl-carrier-protein] C-acyltransferase (decarboxylating) | 3-methylbutanoyl-ACP,isovaleryl-ACP + H+ + Malonyl-[acyl-carrier protein] → 5-methyl-3-oxo-hexanoyl-ACP + acyl carrier protein + CO2 | cytoplasm | 2.3.1.41 | HMPREF1418_RS05840 and HMPREF1418_RS08760 | -
5-methyl-3-oxo-hexanoyl-ACPNADP+ oxidoreductase | 5-methyl-3-oxo-hexanoyl-ACP + H+ + NADPH ⇌ 5-methyl-3-hydroxy-hexanoyl-ACP + NADP+ | cytoplasm | 1.1.1.100 | HMPREF1418_RS08770 or HMPREF1418_RS04890 | -
5-methyl-3-hydroxy-hexanoyl-ACP hydro-lyase | 5-methyl-3-hydroxy-hexanoyl-ACP → 5-methyl-trans-hex-2-enoyl-ACP + H2O | cytoplasm | 4.2.1.59 | - | -
5-methyl-trans-hex-2-enoyl-ACPNAD+ oxidoreductase (A-specific) | 5-methyl-trans-hex-2-enoyl-ACP + H+ + NADH → 5-methyl-hexanoyl-ACP + NAD+ | cytoplasm | 1.3.1.9 | HMPREF1418_RS05805 | -
5-methyl-hexanoyl-ACPmalonyl-[acyl-carrier-protein] C-acyltransferase (decarboxylating) | 5-methyl-hexanoyl-ACP + H+ + Malonyl-[acyl-carrier protein] → 7-methyl-3-oxo-octanoyl-ACP + acyl carrier protein + CO2 | cytoplasm | 2.3.1.41 | HMPREF1418_RS08760 and HMPREF1418_RS05840 | -
7-methyl-3-oxo-octanoyl-ACPNADP+ oxidoreductase | 7-methyl-3-oxo-octanoyl-ACP + H+ + NADPH ⇌ 7-methyl-3-hydroxy-octanoyl-ACP + NADP+ | cytoplasm | 1.1.1.100 | HMPREF1418_RS04890 or HMPREF1418_RS08770 | -
7-methyl-3-hydroxy-octanoyl-ACP hydro-lyase | 7-methyl-3-hydroxy-octanoyl-ACP → 7-methyl-trans-oct-2-enoyl-ACP + H2O | cytoplasm | 4.2.1.59 | - | -
7-methyl-trans-oct-2-enoyl-ACPNAD+ oxidoreductase (A-specific) | 7-methyl-trans-oct-2-enoyl-ACP + H+ + NADH → 7-methyl-octanoyl-ACP + NAD+ | cytoplasm | 1.3.1.9 | HMPREF1418_RS05805 | -
7-methyl-octanoyl-ACPmalonyl-[acyl-carrier-protein] C-acyltransferase (decarboxylating) | 7-methyl-octanoyl-ACP + H+ + Malonyl-[acyl-carrier protein] → 9-methyl-3-oxo-decanoyl-ACP + acyl carrier protein + CO2 | cytoplasm | 2.3.1.41 | HMPREF1418_RS05840 and HMPREF1418_RS08760 | -
9-methyl-3-oxo-decanoyl-ACPNADP+ oxidoreductase | 9-methyl-3-oxo-decanoyl-ACP + H+ + NADPH ⇌ 9-methyl-3-hydroxy-decanoyl-ACP + NADP+ | cytoplasm | 1.1.1.100 | HMPREF1418_RS08770 or HMPREF1418_RS04890 | -
9-methyl-3-hydroxy-decanoyl-ACP hydro-lyase | 9-methyl-3-hydroxy-decanoyl-ACP → 9-methyl-trans-dec-2-enoyl-ACP + H2O | cytoplasm | 4.2.1.59 | - | -
9-methyl-trans-dec-2-enoyl-ACPNAD+ oxidoreductase (A-specific) | 9-methyl-trans-dec-2-enoyl-ACP + H+ + NADH → 9-methyl-decanoyl-ACP + NAD+ | cytoplasm | 1.3.1.9 | HMPREF1418_RS05805 | -
9-methyl-decanoyl-ACPmalonyl-[acyl-carrier-protein] C-acyltransferase (decarboxylating) | 9-methyl-decanoyl-ACP + H+ + Malonyl-[acyl-carrier protein] → 11-methyl-3-oxo-dodecanoyl-ACP + acyl carrier protein + CO2 | cytoplasm | 2.3.1.41 | HMPREF1418_RS08760 and HMPREF1418_RS05840 | -
11-methyl-3-oxo-dodecanoyl-ACPNADP+ oxidoreductase | 11-methyl-3-oxo-dodecanoyl-ACP + H+ + NADPH ⇌ 11-methyl-3-hydroxy-dodecanoyl-ACP + NADP+ | cytoplasm | 1.1.1.100 | HMPREF1418_RS04890 or HMPREF1418_RS08770 | -
11-methyl-3-hydroxy-dodecanoyl-ACP hydro-lyase | 11-methyl-3-hydroxy-dodecanoyl-ACP → 11-methyl-trans-dodec-2-enoyl-ACP + H2O | cytoplasm | 4.2.1.59 | - | -
11-methyl-trans-dodec-2-enoyl-ACPNAD+ oxidoreductase (A-specific) | 11-methyl-trans-dodec-2-enoyl-ACP + H+ + NADH → 11-methyl-dodecanoyl-ACP + NAD+ | cytoplasm | 1.3.1.9 | HMPREF1418_RS05805 | -
11-methyl-dodecanoyl-ACPmalonyl-[acyl-carrier-protein] C-acyltransferase (decarboxylating) | 11-methyl-dodecanoyl-ACP + H+ + Malonyl-[acyl-carrier protein] → 13-methyl-3-oxo-tetra-decanoyl-ACP + acyl carrier protein + CO2 | cytoplasm | 2.3.1.41 | HMPREF1418_RS08760 and HMPREF1418_RS05840 | -
13-methyl-3-oxo-tetra-decanoyl-ACPNADP+ oxidoreductase | 13-methyl-3-oxo-tetra-decanoyl-ACP + H+ + NADPH ⇌ 13-methyl-3-hydroxy-tetra-decanoyl-ACP + NADP+ | cytoplasm | 1.1.1.100 | HMPREF1418_RS08770 or HMPREF1418_RS04890 | -
13-methyl-3-hydroxy-tetra-decanoyl-ACP hydro-lyase | 13-methyl-3-hydroxy-tetra-decanoyl-ACP → 13-methyl-trans-tetra-dec-2-enoyl-ACP + H2O | cytoplasm | 4.2.1.59 | - | -
13-methyl-trans-tetra-dec-2-enoyl-ACPNAD+ oxidoreductase (A-specific) | 13-methyl-trans-tetra-dec-2-enoyl-ACP + H+ + NADH → 13-methyl-tetra-decanoyl-ACP + NAD+ | cytoplasm | 1.3.1.9 | HMPREF1418_RS05805 | -
13-methyl-tetra-decanoyl-ACPmalonyl-[acyl-carrier-protein] C-acyltransferase (decarboxylating) | 13-methyl-tetra-decanoyl-ACP + H+ + Malonyl-[acyl-carrier protein] → 15-methyl-3-oxo-hexa-decanoyl-ACP + acyl carrier protein + CO2 | cytoplasm | 2.3.1.41 | HMPREF1418_RS05840 and HMPREF1418_RS08760 | -
15-methyl-3-oxo-hexa-decanoyl-ACPNADP+ oxidoreductase | 15-methyl-3-oxo-hexa-decanoyl-ACP + H+ + NADPH ⇌ 15-methyl-3-hydroxy-hexa-decanoyl-ACP + NADP+ | cytoplasm | 1.1.1.100 | HMPREF1418_RS08770 or HMPREF1418_RS04890 | -
15-methyl-3-hydroxy-hexa-decanoyl-ACP hydro-lyase | 15-methyl-3-hydroxy-hexa-decanoyl-ACP → 15-methyl-trans-hexa-dec-2-enoyl-ACP + H2O | cytoplasm | 4.2.1.59 | - | -
15-methyl-trans-hexa-dec-2-enoyl-ACPNAD+ oxidoreductase (A-specific) | 15-methyl-trans-hexa-dec-2-enoyl-ACP + H+ + NADH → 15-methyl-hexa-decanoyl-ACP + NAD+ | cytoplasm | 1.3.1.9 | HMPREF1418_RS05805 | -
4-methyl-3-oxo-hexanoyl-ACPmalonyl-[acyl-carrier-protein] C-acyltransferase (decarboxylating) | 2-methylbutanoyl-ACP,2-methylbutyryl-ACP + H+ + Malonyl-[acyl-carrier protein] → 4-methyl-3-oxo-hexanoyl-ACP + acyl carrier protein + CO2 | cytoplasm | 2.3.1.41 | HMPREF1418_RS05840 and HMPREF1418_RS08760 | -
4-methyl-3-oxo-hexanoyl-ACPNADP+ oxidoreductase | 4-methyl-3-oxo-hexanoyl-ACP + H+ + NADPH ⇌ 4-methyl-3-hydroxy-hexanoyl-ACP + NADP+ | cytoplasm | 1.1.1.100 | HMPREF1418_RS08770 or HMPREF1418_RS04890 | -
4-methyl-3-hydroxy-hexanoyl-ACP hydro-lyase | 4-methyl-3-hydroxy-hexanoyl-ACP → 4-methyl-trans-hex-2-enoyl-ACP + H2O | cytoplasm | 4.2.1.59 | - | -
4-methyl-trans-hex-2-enoyl-ACPNAD+ oxidoreductase (A-specific) | 4-methyl-trans-hex-2-enoyl-ACP + H+ + NADH → 4-methyl-hexanoyl-ACP + NAD+ | cytoplasm | 1.3.1.9 | HMPREF1418_RS05805 | -
4-methyl-hexanoyl-ACPmalonyl-[acyl-carrier-protein] C-acyltransferase (decarboxylating) | 4-methyl-hexanoyl-ACP + H+ + Malonyl-[acyl-carrier protein] → 6-methyl-3-oxo-octanoyl-ACP + acyl carrier protein + CO2 | cytoplasm | 2.3.1.41 | HMPREF1418_RS08760 and HMPREF1418_RS05840 | -
6-methyl-3-oxo-octanoyl-ACPNADP+ oxidoreductase | 6-methyl-3-oxo-octanoyl-ACP + H+ + NADPH ⇌ 6-methyl-3-hydroxy-octanoyl-ACP + NADP+ | cytoplasm | 1.1.1.100 | HMPREF1418_RS04890 or HMPREF1418_RS08770 | -
6-methyl-3-hydroxy-octanoyl-ACP hydro-lyase | 6-methyl-3-hydroxy-octanoyl-ACP → 6-methyl-trans-oct-2-enoyl-ACP + H2O | cytoplasm | 4.2.1.59 | - | -
6-methyl-trans-oct-2-enoyl-ACPNAD+ oxidoreductase (A-specific) | 6-methyl-trans-oct-2-enoyl-ACP + H+ + NADH → 6-methyl-octanoyl-ACP + NAD+ | cytoplasm | 1.3.1.9 | HMPREF1418_RS05805 | -
6-methyl-octanoyl-ACPmalonyl-[acyl-carrier-protein] C-acyltransferase (decarboxylating) | 6-methyl-octanoyl-ACP + H+ + Malonyl-[acyl-carrier protein] → 8-methyl-3-oxo-decanoyl-ACP + acyl carrier protein + CO2 | cytoplasm | 2.3.1.41 | HMPREF1418_RS05840 and HMPREF1418_RS08760 | -
8-methyl-3-oxo-decanoyl-ACPNADP+ oxidoreductase | 8-methyl-3-oxo-decanoyl-ACP + H+ + NADPH ⇌ 8-methyl-3-hydroxy-decanoyl-ACP + NADP+ | cytoplasm | 1.1.1.100 | HMPREF1418_RS08770 or HMPREF1418_RS04890 | -
8-methyl-3-hydroxy-decanoyl-ACP hydro-lyase | 8-methyl-3-hydroxy-decanoyl-ACP → 8-methyl-trans-dec-2-enoyl-ACP + H2O | cytoplasm | 4.2.1.59 | - | -
8-methyl-trans-dec-2-enoyl-ACPNAD+ oxidoreductase (A-specific) | 8-methyl-trans-dec-2-enoyl-ACP + H+ + NADH → 8-methyl-decanoyl-ACP + NAD+ | cytoplasm | 1.3.1.9 | HMPREF1418_RS05805 | -
8-methyl-decanoyl-ACPmalonyl-[acyl-carrier-protein] C-acyltransferase (decarboxylating) | 8-methyl-decanoyl-ACP + H+ + Malonyl-[acyl-carrier protein] → 10-methyl-3-oxo-dodecanoyl-ACP + acyl carrier protein + CO2 | cytoplasm | 2.3.1.41 | HMPREF1418_RS05840 and HMPREF1418_RS08760 | -
10-methyl-3-oxo-dodecanoyl-ACPNADP+ oxidoreductase | 10-methyl-3-oxo-dodecanoyl-ACP + H+ + NADPH ⇌ 10-methyl-3-hydroxy-dodecanoyl-ACP + NADP+ | cytoplasm | 1.1.1.100 | HMPREF1418_RS08770 or HMPREF1418_RS04890 | -
10-methyl-3-hydroxy-dodecanoyl-ACP hydro-lyase | 10-methyl-3-hydroxy-dodecanoyl-ACP → 10-methyl-trans-dodec-2-enoyl-ACP + H2O | cytoplasm | 4.2.1.59 | - | -
10-methyl-trans-dodec-2-enoyl-ACPNAD+ oxidoreductase (A-specific) | 10-methyl-trans-dodec-2-enoyl-ACP + H+ + NADH → 10-methyl-dodecanoyl-ACP + NAD+ | cytoplasm | 1.3.1.9 | HMPREF1418_RS05805 | -
10-methyl-dodecanoyl-ACPmalonyl-[acyl-carrier-protein] C-acyltransferase (decarboxylating) | 10-methyl-dodecanoyl-ACP + H+ + Malonyl-[acyl-carrier protein] → 12-methyl-3-oxo-tetra-decanoyl-ACP + acyl carrier protein + CO2 | cytoplasm | 2.3.1.41 | HMPREF1418_RS08760 and HMPREF1418_RS05840 | -
12-methyl-3-oxo-tetra-decanoyl-ACPNADP+ oxidoreductase | 12-methyl-3-oxo-tetra-decanoyl-ACP + H+ + NADPH ⇌ 12-methyl-3-hydroxy-tetra-decanoyl-ACP + NADP+ | cytoplasm | 1.1.1.100 | HMPREF1418_RS04890 or HMPREF1418_RS08770 | -
12-methyl-3-hydroxy-tetra-decanoyl-ACP hydro-lyase | 12-methyl-3-hydroxy-tetra-decanoyl-ACP → 12-methyl-trans-tetra-dec-2-enoyl-ACP + H2O | cytoplasm | 4.2.1.59 | - | -
12-methyl-trans-tetra-dec-2-enoyl-ACPNAD+ oxidoreductase (A-specific) | 12-methyl-trans-tetra-dec-2-enoyl-ACP + H+ + NADH → 12-methyl-tetra-decanoyl-ACP + NAD+ | cytoplasm | 1.3.1.9 | HMPREF1418_RS05805 | -
12-methyl-tetra-decanoyl-ACPmalonyl-[acyl-carrier-protein] C-acyltransferase (decarboxylating) | 12-methyl-tetra-decanoyl-ACP + H+ + Malonyl-[acyl-carrier protein] → 14-methyl-3-oxo-hexa-decanoyl-ACP + acyl carrier protein + CO2 | cytoplasm | 2.3.1.41 | HMPREF1418_RS05840 and HMPREF1418_RS08760 | -
14-methyl-3-oxo-hexa-decanoyl-ACPNADP+ oxidoreductase | 14-methyl-3-oxo-hexa-decanoyl-ACP + H+ + NADPH ⇌ 14-methyl-3-hydroxy-hexa-decanoyl-ACP + NADP+ | cytoplasm | 1.1.1.100 | HMPREF1418_RS08770 or HMPREF1418_RS04890 | -
14-methyl-3-hydroxy-hexa-decanoyl-ACP hydro-lyase | 14-methyl-3-hydroxy-hexa-decanoyl-ACP → 14-methyl-trans-hexa-dec-2-enoyl-ACP + H2O | cytoplasm | 4.2.1.59 | - | -
14-methyl-trans-hexa-dec-2-enoyl-ACPNAD+ oxidoreductase (A-specific) | 14-methyl-trans-hexa-dec-2-enoyl-ACP + H+ + NADH → 14-methyl-hexa-decanoyl-ACP + NAD+ | cytoplasm | 1.3.1.9 | HMPREF1418_RS05805 | -
10-methyl-trans-undec-2-enoyl-ACPNAD+ oxidoreductase (A-specific) | 10-methyl-trans-undec-2-enoyl-ACP + H+ + NADH → 10-methyl-undecanoyl-ACP + NAD+ | cytoplasm | 1.3.1.9 | HMPREF1418_RS05805 | -
10-methyl-undecanoyl-ACPmalonyl-[acyl-carrier-protein] C-acyltransferase (decarboxylating) | 10-methyl-undecanoyl-ACP + H+ + Malonyl-[acyl-carrier protein] → 12-methyl-3-oxo-tridecanoyl-ACP + acyl carrier protein + CO2 | cytoplasm | 2.3.1.41 | HMPREF1418_RS08760 and HMPREF1418_RS05840 | -
12-methyl-3-oxo-tridecanoyl-ACPNADP+ oxidoreductase | 12-methyl-3-oxo-tridecanoyl-ACP + H+ + NADPH ⇌ 12-methyl-3-hydroxy-tridecanoyl-ACP + NADP+ | cytoplasm | 1.1.1.100 | HMPREF1418_RS08770 or HMPREF1418_RS04890 | -
12-methyl-trans-tridec-2-enoyl-ACPNAD+ oxidoreductase (A-specific) | 12-methyl-trans-tridec-2-enoyl-ACP + H+ + NADH → 12-methyl-tridecanoyl-ACP + NAD+ | cytoplasm | 1.3.1.9 | HMPREF1418_RS05805 | -
12-methyl-tridecanoyl-ACPmalonyl-[acyl-carrier-protein] C-acyltransferase (decarboxylating) | 12-methyl-tridecanoyl-ACP + H+ + Malonyl-[acyl-carrier protein] → 14-methyl-3-oxo-pentadecanoyl-ACP + acyl carrier protein + CO2 | cytoplasm | 2.3.1.41 | HMPREF1418_RS05840 and HMPREF1418_RS08760 | -
14-methyl-3-oxo-pentadecanoyl-ACPNADP+ oxidoreductase | 14-methyl-3-oxo-pentadecanoyl-ACP + H+ + NADPH ⇌ 14-methyl-3-hydroxy-pentadecanoyl-ACP + NADP+ | cytoplasm | 1.1.1.100 | HMPREF1418_RS04890 or HMPREF1418_RS08770 | -
14-methyl-trans-pentadec-2-enoyl-ACPNAD+ oxidoreductase (A-specific) | 14-methyl-trans-pentadec-2-enoyl-ACP + H+ + NADH → 14-methyl-pentadecanoyl-ACP + NAD+ | cytoplasm | 1.3.1.9 | HMPREF1418_RS05805 | -
4-methyl-trans-pent-2-enoyl-ACPNAD+ oxidoreductase (A-specific) | 4-methyl-trans-pent-2-enoyl-ACP + H+ + NADH → 4-methyl-pentanoyl-ACP + NAD+ | cytoplasm | 1.3.1.9 | HMPREF1418_RS05805 | -
4-methyl-pentanoyl-ACPmalonyl-[acyl-carrier-protein] C-acyltransferase (decarboxylating) | 4-methyl-pentanoyl-ACP + H+ + Malonyl-[acyl-carrier protein] → 6-methyl-3-oxo-heptanoyl-ACP + acyl carrier protein + CO2 | cytoplasm | 2.3.1.41 | HMPREF1418_RS05840 and HMPREF1418_RS08760 | -
6-methyl-3-oxo-heptanoyl-ACPNADP+ oxidoreductase | 6-methyl-3-oxo-heptanoyl-ACP + H+ + NADPH ⇌ 6-methyl-3-hydroxy-heptanoyl-ACP + NADP+ | cytoplasm | 1.1.1.100 | HMPREF1418_RS08770 or HMPREF1418_RS04890 | -
6-methyl-trans-hept-2-enoyl-ACPNAD+ oxidoreductase (A-specific) | 6-methyl-trans-hept-2-enoyl-ACP + H+ + NADH → 6-methyl-heptanoyl-ACP + NAD+ | cytoplasm | 1.3.1.9 | HMPREF1418_RS05805 | -
6-methyl-heptanoyl-ACPmalonyl-[acyl-carrier-protein] C-acyltransferase (decarboxylating) | 6-methyl-heptanoyl-ACP + H+ + Malonyl-[acyl-carrier protein] → 8-methyl-3-oxo-nonanoyl-ACP + acyl carrier protein + CO2 | cytoplasm | 2.3.1.41 | HMPREF1418_RS05840 and HMPREF1418_RS08760 | -
8-methyl-3-oxo-nonanoyl-ACPNADP+ oxidoreductase | 8-methyl-3-oxo-nonanoyl-ACP + H+ + NADPH ⇌ 8-methyl-3-hydroxy-nonanoyl-ACP + NADP+ | cytoplasm | 1.1.1.100 | HMPREF1418_RS08770 or HMPREF1418_RS04890 | -
8-methyl-trans-non-2-enoyl-ACPNAD+ oxidoreductase (A-specific) | 8-methyl-trans-non-2-enoyl-ACP + H+ + NADH → 8-methyl-nonanoyl-ACP + NAD+ | cytoplasm | 1.3.1.9 | HMPREF1418_RS05805 | -
8-methyl-nonanoyl-ACPmalonyl-[acyl-carrier-protein] C-acyltransferase (decarboxylating) | 8-methyl-nonanoyl-ACP + H+ + Malonyl-[acyl-carrier protein] → 10-methyl-3-oxo-undecanoyl-ACP + acyl carrier protein + CO2 | cytoplasm | 2.3.1.41 | HMPREF1418_RS08760 and HMPREF1418_RS05840 | -
10-methyl-3-oxo-undecanoyl-ACPNADP+ oxidoreductase | 10-methyl-3-oxo-undecanoyl-ACP + H+ + NADPH ⇌ 10-methyl-3-hydroxy-undecanoyl-ACP + NADP+ | cytoplasm | 1.1.1.100 | HMPREF1418_RS04890 or HMPREF1418_RS08770 | -
beta-ketoacyl-ACP synthase | Acetyl-ACP + H+ + Malonyl-[acyl-carrier protein] → acyl carrier protein + Acetoacetyl-ACP + CO2 | cytoplasm | 2.3.1.41 | HMPREF1418_RS08760 and HMPREF1418_RS05840 | -
3-oxoacyl-[acyl-carrier-protein] reductase (n-C4:0) | Acetoacetyl-ACP + H+ + NADPH ⇌ (3R)-3-Hydroxyacyl-[acyl-carrier protein] + NADP+ | cytoplasm | 1.1.1.100 | HMPREF1418_RS08770 or HMPREF1418_RS04890 or WP_001986727.1 | -
3-hydroxyacyl-[acyl-carrier-protein] dehydratase (n-C4:0) | (3R)-3-Hydroxyacyl-[acyl-carrier protein] → But-2-enoyl-[acyl-carrier protein] + H2O | cytoplasm | 4.2.1.59 | - | -
enoyl-[acyl-carrier-protein] reductase (NADH) (n-C4:0) | But-2-enoyl-[acyl-carrier protein] + H+ + NADH → Butyryl-ACP (n-C4:0ACP) + NAD+ | cytoplasm | 1.3.1.9 | HMPREF1418_RS05805 | -
3-oxoacyl-[acyl-carrier-protein] synthase (n-C6:0) | Butyryl-ACP (n-C4:0ACP) + H+ + Malonyl-[acyl-carrier protein] → 3-Oxohexanoyl-[acyl-carrier protein] + acyl carrier protein + CO2 | cytoplasm | 2.3.1.41 | HMPREF1418_RS05840 and HMPREF1418_RS08760 | -
3-oxoacyl-[acyl-carrier-protein] reductase (n-C6:0) | 3-Oxohexanoyl-[acyl-carrier protein] + H+ + NADPH ⇌ (R)-3-Hydroxyhexanoyl-[acyl-carrier protein] + NADP+ | cytoplasm | 1.1.1.100 | HMPREF1418_RS08770 or HMPREF1418_RS04890 or WP_001986727.1 | -
3-hydroxyacyl-[acyl-carrier-protein] dehydratase (n-C6:0) | (R)-3-Hydroxyhexanoyl-[acyl-carrier protein] → H2O + trans-Hex-2-enoyl-[acyl-carrier protein] | cytoplasm | 4.2.1.59 | - | -
enoyl-[acyl-carrier-protein] reductase (NADH) (n-C6:0) | H+ + NADH + trans-Hex-2-enoyl-[acyl-carrier protein] → Hexanoyl-ACP (n-C6:0ACP) + NAD+ | cytoplasm | 1.3.1.9 | HMPREF1418_RS05805 | -
3-oxoacyl-[acyl-carrier-protein] synthase (n-C8:0) | H+ + Hexanoyl-ACP (n-C6:0ACP) + Malonyl-[acyl-carrier protein] → 3-Oxooctanoyl-[acyl-carrier protein] + acyl carrier protein + CO2 | cytoplasm | 2.3.1.41 | HMPREF1418_RS08760 and HMPREF1418_RS05840 | -
3-oxoacyl-[acyl-carrier-protein] reductase (n-C8:0) | 3-Oxooctanoyl-[acyl-carrier protein] + H+ + NADPH ⇌ (R)-3-Hydroxyoctanoyl-[acyl-carrier protein] + NADP+ | cytoplasm | 1.1.1.100 | HMPREF1418_RS04890 or HMPREF1418_RS08770 or WP_001986727.1 | -
3-hydroxyacyl-[acyl-carrier-protein] dehydratase (n-C8:0) | (R)-3-Hydroxyoctanoyl-[acyl-carrier protein] → H2O + trans-Oct-2-enoyl-[acyl-carrier protein] | cytoplasm | 4.2.1.59 | - | -
enoyl-[acyl-carrier-protein] reductase (NADH) (n-C8:0) | H+ + NADH + trans-Oct-2-enoyl-[acyl-carrier protein] → NAD+ + Octanoyl-ACP (n-C8:0ACP) | cytoplasm | 1.3.1.9 | HMPREF1418_RS05805 | -
3-oxoacyl-[acyl-carrier-protein] synthase (n-C10:0) | H+ + Malonyl-[acyl-carrier protein] + Octanoyl-ACP (n-C8:0ACP) → 3-Oxodecanoyl-[acyl-carrier protein] + acyl carrier protein + CO2 | cytoplasm | 2.3.1.41 | HMPREF1418_RS08760 and HMPREF1418_RS05840 | -
3-oxoacyl-[acyl-carrier-protein] reductase (n-C10:0) | 3-Oxodecanoyl-[acyl-carrier protein] + H+ + NADPH ⇌ (R)-3-Hydroxydecanoyl-[acyl-carrier protein] + NADP+ | cytoplasm | 1.1.1.100 | HMPREF1418_RS04890 or HMPREF1418_RS08770 or WP_001986727.1 | -
3-hydroxyacyl-[acyl-carrier-protein] dehydratase (n-C10:0) | (R)-3-Hydroxydecanoyl-[acyl-carrier protein] → H2O + trans-Dec-2-enoyl-[acyl-carrier protein] | cytoplasm | 4.2.1.59 | - | -
enoyl-[acyl-carrier-protein] reductase (NADH) (n-C10:0) | H+ + NADH + trans-Dec-2-enoyl-[acyl-carrier protein] → Decanoyl-ACP (n-C10:0ACP) + NAD+ | cytoplasm | 1.3.1.9 | HMPREF1418_RS05805 | -
3-oxoacyl-[acyl-carrier-protein] synthase (n-C12:0) | Decanoyl-ACP (n-C10:0ACP) + H+ + Malonyl-[acyl-carrier protein] → 3-Oxododecanoyl-[acyl-carrier protein] + acyl carrier protein + CO2 | cytoplasm | 2.3.1.41 | HMPREF1418_RS08760 and HMPREF1418_RS05840 | -
3-oxoacyl-[acyl-carrier-protein] reductase (n-C12:0) | 3-Oxododecanoyl-[acyl-carrier protein] + H+ + NADPH ⇌ (R)-3-Hydroxydodecanoyl-[acyl-carrier protein] + NADP+ | cytoplasm | 1.1.1.100 | HMPREF1418_RS04890 or HMPREF1418_RS08770 or WP_001986727.1 | -
3-hydroxyacyl-[acyl-carrier-protein] dehydratase (n-C12:0) | (R)-3-Hydroxydodecanoyl-[acyl-carrier protein] → H2O + trans-Dodec-2-enoyl-[acyl-carrier protein] | cytoplasm | 4.2.1.59 | - | -
enoyl-[acyl-carrier-protein] reductase (NADH) (n-C12:0) | H+ + NADH + trans-Dodec-2-enoyl-[acyl-carrier protein] → Dodecanoyl-ACP (n-C12:0ACP) + NAD+ | cytoplasm | 1.3.1.9 | HMPREF1418_RS05805 | -
3-oxoacyl-[acyl-carrier-protein] synthase (n-C14:0) | Dodecanoyl-ACP (n-C12:0ACP) + H+ + Malonyl-[acyl-carrier protein] → 3-Oxotetradecanoyl-[acyl-carrier protein] + acyl carrier protein + CO2 | cytoplasm | 2.3.1.41 | HMPREF1418_RS05840 and HMPREF1418_RS08760 | -
3-oxoacyl-[acyl-carrier-protein] reductase (n-C14:0) | 3-Oxotetradecanoyl-[acyl-carrier protein] + H+ + NADPH ⇌ (R)-3-Hydroxytetradecanoyl-[acyl-carrier protein] + NADP+ | cytoplasm | 1.1.1.100 | HMPREF1418_RS04890 or HMPREF1418_RS08770 or WP_001986727.1 | -
3-hydroxyacyl-[acyl-carrier-protein] dehydratase (n-C14:0) | (R)-3-Hydroxytetradecanoyl-[acyl-carrier protein] → H2O + trans-Tetradec-2-enoyl-[acyl-carrier protein] | cytoplasm | 4.2.1.59 | - | -
enoyl-[acyl-carrier-protein] reductase (NADH) (n-C14:0) | H+ + NADH + trans-Tetradec-2-enoyl-[acyl-carrier protein] → Myristoyl-ACP (n-C14:0ACP) + NAD+ | cytoplasm | 1.3.1.9 | HMPREF1418_RS05805 | -
3-oxoacyl-[acyl-carrier-protein] synthase (n-C16:0) | H+ + Malonyl-[acyl-carrier protein] + Myristoyl-ACP (n-C14:0ACP) → 3-Oxohexadecanoyl-[acyl-carrier protein] + acyl carrier protein + CO2 | cytoplasm | 2.3.1.41 | HMPREF1418_RS08760 and HMPREF1418_RS05840 | -
3-oxoacyl-[acyl-carrier-protein] reductase (n-C16:0) | 3-Oxohexadecanoyl-[acyl-carrier protein] + H+ + NADPH ⇌ R-3-hydroxypalmitoyl-[acyl-carrier protein] + NADP+ | cytoplasm | 1.1.1.100 | HMPREF1418_RS04890 or HMPREF1418_RS08770 or WP_001986727.1 | -
3-hydroxyacyl-[acyl-carrier-protein] dehydratase (n-C16:0) | R-3-hydroxypalmitoyl-[acyl-carrier protein] → H2O + trans-Hexadec-2-enoyl-[acyl-carrier protein] | cytoplasm | 4.2.1.59 | - | -
enoyl-[acyl-carrier-protein] reductase (NADH) (n-C16:0) | H+ + NADH + trans-Hexadec-2-enoyl-[acyl-carrier protein] → NAD+ + Palmitoyl-ACP (n-C16:0ACP) | cytoplasm | 1.3.1.9 | HMPREF1418_RS05805 | -
3-oxoacyl-[acyl-carrier-protein] synthase (n-C18:0) | H+ + Malonyl-[acyl-carrier protein] + Palmitoyl-ACP (n-C16:0ACP) → 3-Oxooctadecanoyl-[acyl-carrier protein] + acyl carrier protein + CO2 | cytoplasm | 2.3.1.41 | HMPREF1418_RS08760 and HMPREF1418_RS05840 | -
3-oxoacyl-[acyl-carrier-protein] reductase (n-C18:0) | 3-Oxooctadecanoyl-[acyl-carrier protein] + H+ + NADPH ⇌ (R)-3-Hydroxyoctadecanoyl-[acyl-carrier protein] + NADP+ | cytoplasm | 1.1.1.100 | HMPREF1418_RS08770 or HMPREF1418_RS04890 | -
3-hydroxyacyl-[acyl-carrier-protein] dehydratase (n-C18:0) | (R)-3-Hydroxyoctadecanoyl-[acyl-carrier protein] → H2O + trans-octadec-2-enoyl-[acyl-carrier protein] | cytoplasm | 4.2.1.59 | - | -
enoyl-[acyl-carrier-protein] reductase (NADH) (n-C18:0) | H+ + NADH + trans-octadec-2-enoyl-[acyl-carrier protein] → NAD+ + Octadecanoyl-ACP (n-C18:0ACP) | cytoplasm | 1.3.1.9 | HMPREF1418_RS05805 | -
Fatty Acid Synthase Polyunsaturated Fatty Acid Biosynthesis | 3-Oxostearoyl-ACP + H+ + NADPH → 3-Hydroxystearoyl-ACP + NADP+ | cytoplasm | 2.3.1.85 | WP_001986727.1 | -

Genes: HMPREF1418_RS04890, HMPREF1418_RS08770, WP_001986727.1, HMPREF1418_RS08760, HMPREF1418_RS05840, HMPREF1418_RS05805